A KEGG organism pathway
Organism: Pseudomonas sp. LPH1 (Prokaryotes > Bacteria > other Gammaproteobacteria > Pseudomonas)
Genes are placed on KEGG's reference pathway by orthology. The organism may not use every step.
Only part of this genome's gene assignments is listed here.

Genes:
BHQ29_11825: AMP-binding protein [K01897; EC 6.2.1.3]
BHQ29_14850: long-chain fatty acid--CoA ligase [K01897; EC 6.2.1.3]
BHQ29_04300: catalase [K03781; EC 1.11.1.6]

This pathway is Peroxisome - Pseudomonas sp. LPH1.
KEGG pathway pslp04146
Class: Cellular Processes > Transport and catabolism
